A KEGG organism pathway
Organism: Helicobacter pylori Rif2 (Prokaryotes > Bacteria > Campylobacterota > Helicobacter)
Derived from the reference map by orthology, which does not show that the pathway is active here.
Only part of this genome's gene assignments is listed here.

[Reaction sequence 1]
Step 1: L-Proline => (S)-1-Pyrroline-5-carboxylate. L-Proline + Quinone <=> (S)-1-Pyrroline-5-carboxylate + Hydroquinone (R01253, EC 1.5.5.2). Catalysed by RHH-type transcriptional regulator, proline utilization regulon repressor / proline dehydrogenase / delta 1-pyrroline-5-carboxylate dehydrogenase: C730_00265.
Step 2: (S)-1-Pyrroline-5-carboxylate <=> L-Glutamate 5-semialdehyde. L-Glutamate 5-semialdehyde <=> (S)-1-Pyrroline-5-carboxylate + H2O (R03314). Non-enzymatic.
Step 3: L-Glutamate 5-semialdehyde => L-Glutamate. L-Glutamate 5-semialdehyde + NADP+ + H2O <=> L-Glutamate + NADPH + H+ (R13148, EC 1.2.1.88). Catalysed by RHH-type transcriptional regulator, proline utilization regulon repressor / proline dehydrogenase / delta 1-pyrroline-5-carboxylate dehydrogenase: C730_00265.

[Reaction sequence 2 (genes listed for only part of it)]
Step 1: L-Arginine => Agmatine. L-Arginine <=> Agmatine + CO2 (R00566, EC 4.1.1.19). Catalysed by arginine decarboxylase: C730_02150.
Step 2: Agmatine => Putrescine. Reaction R01157.
Step 3: New starting compound: S-Adenosyl-L-methionine => S-Adenosylmethioninamine. Reaction R00178.
Step 4: S-Adenosylmethioninamine + Putrescine => Spermidine. S-Adenosylmethioninamine + Putrescine <=> 5'-Methylthioadenosine + Spermidine (R01920, EC 2.5.1.16). Catalysed by spermidine synthase: speE (C730_04275).

[Further reactions]
  (S)-1-Pyrroline-5-carboxylate <=> L-Proline. L-Proline + NADP+ <=> (S)-1-Pyrroline-5-carboxylate + NADPH + H+ (R01251, EC 1.5.1.2). Catalysed by pyrroline-5-carboxylate reductase: C730_05980.
  (S)-1-Pyrroline-5-carboxylate <=> L-Proline. L-Proline + NAD+ <=> (S)-1-Pyrroline-5-carboxylate + NADH + H+ (R01248, EC 1.5.1.2). Catalysed by pyrroline-5-carboxylate reductase: C730_05980.
  L-Arginine => L-Ornithine. L-Arginine + H2O <=> L-Ornithine + Urea (R00551, EC 3.5.3.1). Catalysed by arginase: C730_07240.
  4-Guanidinobutanamide => 4-Guanidinobutanoate. 4-Guanidinobutanamide + H2O <=> 4-Guanidinobutanoate + Ammonia (R03180, EC 3.5.1.4). Catalysed by amidase: amiE (C730_01485).
  Agmatine => N-Carbamoylputrescine. Agmatine + H2O <=> N-Carbamoylputrescine + Ammonia (R01416, EC 3.5.3.12). Catalysed by agmatine deiminase: C730_00225.
  N-Carbamoylputrescine => Putrescine. N-Carbamoylputrescine + H2O <=> Putrescine + CO2 + Ammonia (R01152, EC 3.5.1.53). Catalysed by N-carbamoylputrescine amidase: C730_03905.
  Agmatine => N1-[(S)-3-amino-3-carboxypropyl]agmatine. N1-[(S)-3-amino-3-carboxypropyl]agmatine + NADP+ + H2O <=> Agmatine + L-Aspartate 4-semialdehyde + NADPH + H+ (R13291, EC 1.5.1.55). Catalysed by carboxyaminopropylagmatine dehydrogenase: C730_07810.
  N1-[(S)-3-amino-3-carboxypropyl]agmatine => N1-(3-Aminopropyl)agmatine. N1-[(S)-3-amino-3-carboxypropyl]agmatine <=> N1-(3-Aminopropyl)agmatine + CO2 (R13284, EC 4.1.1.127). Catalysed by carboxyaminopropylagmatine decarboxylase: C730_00095.
  N-Methylhydantoin <=> N-Carbamoylsarcosine. ATP + N-Methylhydantoin + 2 H2O <=> ADP + Orthophosphate + N-Carbamoylsarcosine (R03187, EC 3.5.2.14). Catalysed by N-methylhydantoinase B: C730_03600.
  L-Glutamate 5-semialdehyde => L-Glutamate. L-Glutamate 5-semialdehyde + NAD+ + H2O <=> L-Glutamate + NADH + H+ (R00245, EC 1.2.1.88). Catalysed by RHH-type transcriptional regulator, proline utilization regulon repressor / proline dehydrogenase / delta 1-pyrroline-5-carboxylate dehydrogenase: C730_00265.
  (S)-1-Pyrroline-5-carboxylate => L-Glutamate. (S)-1-Pyrroline-5-carboxylate + NAD+ + 2 H2O <=> L-Glutamate + NADH + H+ (R00707, EC 1.2.1.88). Catalysed by RHH-type transcriptional regulator, proline utilization regulon repressor / proline dehydrogenase / delta 1-pyrroline-5-carboxylate dehydrogenase: C730_00265.
  L-1-Pyrroline-3-hydroxy-5-carboxylate => Hydroxyproline. Hydroxyproline + NAD+ <=> L-1-Pyrroline-3-hydroxy-5-carboxylate + NADH + H+ (R03291, EC 1.5.1.2). Catalysed by pyrroline-5-carboxylate reductase: C730_05980.
  L-1-Pyrroline-3-hydroxy-5-carboxylate => Hydroxyproline. Hydroxyproline + NADP+ <=> L-1-Pyrroline-3-hydroxy-5-carboxylate + NADPH + H+ (R03293, EC 1.5.1.2). Catalysed by pyrroline-5-carboxylate reductase: C730_05980.
  L-4-Hydroxyglutamate semialdehyde => L-erythro-4-Hydroxyglutamate. L-erythro-4-Hydroxyglutamate + NADH + H+ <=> L-4-Hydroxyglutamate semialdehyde + NAD+ + H2O (R05051, EC 1.2.1.88). Catalysed by RHH-type transcriptional regulator, proline utilization regulon repressor / proline dehydrogenase / delta 1-pyrroline-5-carboxylate dehydrogenase: C730_00265.
  L-erythro-4-Hydroxyglutamate => (4R)-4-Hydroxy-2-oxoglutarate. L-erythro-4-Hydroxyglutamate + 2-Oxoglutarate <=> (4R)-4-Hydroxy-2-oxoglutarate + L-Glutamate (R05052, EC 2.6.1.1). Catalysed by aspartate aminotransferase: C730_03480.
  L-1-Pyrroline-3-hydroxy-5-carboxylate => L-erythro-4-Hydroxyglutamate. L-1-Pyrroline-3-hydroxy-5-carboxylate + NAD+ + 2 H2O <=> L-erythro-4-Hydroxyglutamate + NADH + H+ (R04444, EC 1.2.1.88). Catalysed by RHH-type transcriptional regulator, proline utilization regulon repressor / proline dehydrogenase / delta 1-pyrroline-5-carboxylate dehydrogenase: C730_00265.
  L-1-Pyrroline-3-hydroxy-5-carboxylate => L-erythro-4-Hydroxyglutamate. L-1-Pyrroline-3-hydroxy-5-carboxylate + NADP+ + 2 H2O <=> L-erythro-4-Hydroxyglutamate + NADPH + H+ (R04445, EC 1.2.1.88). Catalysed by RHH-type transcriptional regulator, proline utilization regulon repressor / proline dehydrogenase / delta 1-pyrroline-5-carboxylate dehydrogenase: C730_00265.

The pathway described above: Arginine and proline metabolism - Helicobacter pylori Rif2
KEGG pathway hei00330
Class: Metabolism > Amino acid metabolism

[Modules complete in this genome]
  Proline degradation, proline => glutamate (M00970)
